KBase model GCF_000023445.1: Alanine, aspartate and glutamate metabolism
Organism: Maridesulfovibrio salexigens DSM 2638
17 reactions and 29 genes.
The model file names no subsystems; reactions are grouped by the subsystem or pathway that their identifiers have in BiGG, VMH, KEGG or MetaCyc, so a group may be only a fragment of its pathway.

reaction | equation | compartment | EC | gene rule | PMID
(S)-1-pyrroline-5-carboxylate:NAD+ oxidoreductase | 2 H2O + NAD + 1-Pyrroline-5-carboxylate <=> NADH + L-Glutamate + H+ | cytosol | 1.5.1.12 | DESAL_RS06160 | -
L-glutamine:D-fructose-6-phosphate isomerase (deaminating) | L-Glutamine + D-fructose-6-phosphate <=> L-Glutamate + D-Glucosamine phosphate | cytosol | 2.6.1.16 | DESAL_RS18170 | -
L-Glutamate:ammonia ligase (ADP-forming) | ATP + NH3 + L-Glutamate => ADP + Phosphate + L-Glutamine + H+ | cytosol | 6.3.1.2 | DESAL_RS11535 or DESAL_RS19310 | -
L-aspartate:L-glutamine amido-ligase (AMP-forming) | H2O + ATP + L-Aspartate + L-Glutamine => PPi + AMP + L-Glutamate + 2 H+ + L-Asparagine | cytosol | 6.3.5.4 | DESAL_RS18355 and DESAL_RS05440 | -
L-Glutamate:NADP+ oxidoreductase (deaminating) | H2O + NADP + L-Glutamate <=> NADPH + NH3 + 2-Oxoglutarate + H+ | cytosol | 1.4.1.3, 1.4.1.4 | DESAL_RS07585 | -
L-Aspartate:2-oxoglutarate aminotransferase | 2-Oxoglutarate + L-Aspartate <=> L-Glutamate + Oxaloacetate | cytosol | 2.6.1.1 | DESAL_RS17390 and DESAL_RS12270 and DESAL_RS05510 and DESAL_RS19210 | -
L-glutamate 1-carboxy-lyase (4-aminobutanoate-forming) | L-Glutamate + H+ => CO2 + GABA | cytosol | 4.1.1.15 | DESAL_RS18095 | -
L-Glutamate:NADP+ oxidoreductase (transaminating) | NADP + 2 L-Glutamate <=> NADPH + 2-Oxoglutarate + L-Glutamine + H+ | cytosol | 1.4.1.13 | DESAL_RS18275 and DESAL_RS16700 and DESAL_RS08165 and DESAL_RS16695 and DESAL_RS17815 and DESAL_RS04575 | -
L-Glutamine amidohydrolase | H2O + L-Glutamine => NH3 + L-Glutamate | cytosol | 3.5.1.2, 3.5.1.38, 6.3.5.4 | DESAL_RS14530 | -
L-Asparagine amidohydrolase | H2O + L-Asparagine => NH3 + L-Aspartate | cytosol | 3.5.1.1, 3.5.1.38 | DESAL_RS16235 | -
L-Aspartic acid:oxygen oxidoreductase (deaminating) | H2O + O2 + L-Aspartate => NH3 + H2O2 + Oxaloacetate | cytosol | 1.4.3.16, 1.4.3.2 | DESAL_RS09925 | -
L-Citrulline:L-aspartate ligase (AMP-forming) | ATP + L-Aspartate + Citrulline <=> PPi + AMP + 2 H+ + L-Argininosuccinate | cytosol | 6.3.4.5 | DESAL_RS08935 | -
2-(Nomega-L-arginino)succinate arginine-lyase (fumarate-forming) | L-Argininosuccinate <=> L-Arginine + Fumarate | cytosol | 4.3.2.1 | DESAL_RS08940 | -
L-Aspartate ammonia-lyase | L-Aspartate <=> NH3 + Fumarate | cytosol | 3.5.1.38, 4.3.1.1 | DESAL_RS10195 and DESAL_RS06725 and DESAL_RS15570 | -
Succinate-semialdehyde:NAD+ oxidoreductase | H2O + NAD + 4-Oxobutanoate => NADH + Succinate + 2 H+ | cytosol | 1.2.1.16, 1.2.1.24 | DESAL_RS19450 | -
L-Alanine:NAD+ oxidoreductase (deaminating) | H2O + NAD + L-Alanine <=> NADH + NH3 + Pyruvate + H+ | cytosol | 1.4.1.1 | DESAL_RS16830 and DESAL_RS17365 | -
L-Alanine:glyoxylate aminotransferase | L-Alanine + Glyoxalate => Pyruvate + Glycine | cytosol | 2.6.1.44 | - | -

Genes: DESAL_RS09925, DESAL_RS18355, DESAL_RS05440, DESAL_RS08940, DESAL_RS18170, DESAL_RS06160, DESAL_RS19450, DESAL_RS11535, DESAL_RS19310, DESAL_RS14530, DESAL_RS07585, DESAL_RS16830, DESAL_RS17365, DESAL_RS17390, DESAL_RS12270, DESAL_RS05510, DESAL_RS19210, DESAL_RS18095, DESAL_RS08935, DESAL_RS18275, DESAL_RS16700, DESAL_RS08165, DESAL_RS16695, DESAL_RS17815, DESAL_RS04575, DESAL_RS16235, DESAL_RS10195, DESAL_RS06725, DESAL_RS15570